74426.49 (emmamglass/PATHGENN): Fatty acid biosynthesis
Organism: Collinsella aerofaciens
33 reactions and 10 genes.
The model file names no subsystems; reactions are grouped by the subsystem or pathway that their identifiers have in BiGG, VMH, KEGG or MetaCyc, so a group may be only a fragment of its pathway.
Identifiers like caer:CSV91_05255 are KEGG genes, often of other species, which seem to stand in for this genome's matching genes.

reaction | equation | compartment | EC | gene rule | PMID
ACCOACr | ATP + Acetyl-CoA + H2CO3 → Malonyl-CoA + ADP + Phosphate + H+ | cytosol | 6.4.1.2 | caer:CSV91_05255 or caer:CSV91_05245 or lfr:LC40_0226 | -
FabD | H+ + Malonyl-CoA + ACP ⇌ CoA + Malonyl-acyl-carrierprotein- | cytosol | 2.3.1.39, 2.3.1.85, 2.3.1.86 | caer:CSV91_05270 | -
3-oxo-hexanoyl-[acyl-carrier protein] synthase | Butyryl-ACP + Malonyl-acyl-carrierprotein- ⇌ 3-Oxohexanoyl-[acp] + ACP + CO2 | cytosol | 2.3.1.179, 2.3.1.180, 2.3.1.41 | caer:CSV91_05260 | -
3-Hydroxyhexanoyl-[Acyl-Carrier Protein] Reductase | D-3-Hydroxyhexanoyl-[acp] + NADP ⇌ NADPH + 3-Oxohexanoyl-[acp] | cytosol | 1.1.1.100, 2.3.1.85, 2.3.1.86 | caer:CSV91_00265 or caer:CSV91_05265 or caer:CSV91_06025 | -
3-oxoacyl-[acyl-carrier-protein] synthase | Myristoyl-ACP + Malonyl-acyl-carrierprotein- ⇌ 3-oxohexadecanoyl-acp + CO2 + ACP | cytosol | 2.3.1.179, 2.3.1.180, 2.3.1.41 | caer:CSV91_05260 | -
(3R)-3-Hydroxypalmitoyl-[acyl-carrier-protein]:NADP+ oxidoreductase | R-3-hydroxypalmitoyl-acyl-carrierprotein- + NADP + 2 H+ ⇌ NADPH + 3-oxohexadecanoyl-acp | cytosol | 1.1.1.100, 2.3.1.85, 2.3.1.86 | caer:CSV91_00265 or caer:CSV91_05265 or caer:CSV91_06025 | -
3-oxo-decanoyl-[acyl-carrier protein] synthase | Octanoyl-ACP + Malonyl-acyl-carrierprotein- ⇌ 3-oxodecanoyl-acp + CO2 + ACP | cytosol | 2.3.1.179, 2.3.1.180, 2.3.1.41 | caer:CSV91_05260 | -
(3R)-3-Hydroxydecanoyl-[acyl-carrier-protein]:NADP+ oxidoreductase | (R)-3-Hydroxydecanoyl-[acyl-carrier protein] + NADP ⇌ NADPH + H+ + 3-oxodecanoyl-acp | cytosol | 1.1.1.100, 2.3.1.85, 2.3.1.86 | caer:CSV91_00265 or caer:CSV91_05265 or caer:CSV91_06025 | -
Beta-Ketoacyl-Acp Synthetase | Dodecanoyl-ACP + Malonyl-acyl-carrierprotein- ⇌ 3-oxotetradecanoyl-acp + CO2 + ACP | cytosol | 2.3.1.179, 2.3.1.180, 2.3.1.41 | caer:CSV91_05260 | -
3-Oxo-Meristoyl-[Acyl-Carrier Protein] Reductase | HMA + NADP ⇌ NADPH + 3-oxotetradecanoyl-acp | cytosol | 1.1.1.100, 2.3.1.85, 2.3.1.86 | caer:CSV91_00265 or caer:CSV91_05265 or caer:CSV91_06025 | -
3-oxo-octanoyl-[acyl-carrier protein] synthase | Hexanoyl-ACP + H+ + Malonyl-acyl-carrierprotein- ⇌ 3-oxooctanoyl-acp + CO2 + ACP | cytosol | 2.3.1.179, 2.3.1.180, 2.3.1.41 | caer:CSV91_05260 | -
(3R)-3-Hydroxyoctanoyl-[acyl-carrier-protein]:NADP+ oxidoreductase | (R)-3-Hydroxyoctanoyl-[acyl-carrier protein] + NADP ⇌ NADPH + H+ + 3-oxooctanoyl-acp | cytosol | 1.1.1.100, 2.3.1.85, 2.3.1.86 | caer:CSV91_00265 or caer:CSV91_05265 or caer:CSV91_06025 | -
Acetoacetyl-[Acyl-Carrier Protein] Synthase | Acetyl-ACP + Malonyl-acyl-carrierprotein- ⇌ Acetoacetyl-ACP + CO2 + ACP | cytosol | 2.3.1.179, 2.3.1.180, 2.3.1.41 | caer:CSV91_05260 | -
(3R)-3-Hydroxybutanoyl-[acyl-carrier protein]:NADP+ oxidoreductase | (R)-3-Hydroxybutanoyl-[acyl-carrier protein] + NADP ⇌ NADPH + Acetoacetyl-ACP | cytosol | 1.1.1.100, 2.3.1.85, 2.3.1.86 | caer:CSV91_00265 or caer:CSV91_05265 or caer:CSV91_06025 | -
3-oxo-dodecanoyl-[acyl-carrier protein] synthase | Decanoyl-ACP + Malonyl-acyl-carrierprotein- ⇌ 3-oxododecanoyl-acp + CO2 + ACP | cytosol | 2.3.1.179, 2.3.1.180, 2.3.1.41 | caer:CSV91_05260 | -
3-Oxo-Dodecanoyl-[Acyl-Carrier Protein] Reductase | D-3-Hydroxydodecanoyl-[acp] + NADP ⇌ NADPH + 3-oxododecanoyl-acp | cytosol | 1.1.1.100, 2.3.1.85, 2.3.1.86 | caer:CSV91_00265 or caer:CSV91_05265 or caer:CSV91_06025 | -
3-Oxoacyl-[Acyl-Carrier-Protein] Synthase Homolog | hexadecanoyl-acp + H+ + Malonyl-acyl-carrierprotein- ⇌ 3-Oxostearoyl-[acp] + CO2 + ACP | cytosol | 2.3.1.-, 2.3.1.179, 2.3.1.41 | caer:CSV91_05260 | -
acetyl-CoA:[acyl-carrier-protein] S-acetyltransferase | Acetyl-CoA + ACP → CoA + Acetyl-ACP | cytosol | 2.3.1.179, 2.3.1.180, 2.3.1.38 | - | -
2enoyl-acp reductase (c4:0) | NAD + Butyryl-ACP ⇌ But-2-enoyl-[acyl-carrier protein] + NADH + 2 H+ | cytosol | 1.3.1.9, 2.3.1.86 | caer:CSV91_05275 | -
Crotonoyl-[Acyl-Carrier-Protein] Hydratase | (R)-3-Hydroxybutanoyl-[acyl-carrier protein] ⇌ H2O + But-2-enoyl-[acyl-carrier protein] | cytosol | 4.2.1.58 | caer:CSV91_05250 | -
C-acyltransferase(decarboxylating, oxoacyl- and enoyl-reducing) | NAD + Myristoyl-ACP ⇌ (2E)-Tetradecenoyl-[acp] + NADH + 2 H+ | cytosol | 1.3.1.9, 2.3.1.86 | caer:CSV91_05275 | -
Fatty-Acid Synthase | HMA ⇌ H2O + (2E)-Tetradecenoyl-[acp] | cytosol | 2.3.1.85, 2.3.1.86, 4.2.1.59 | caer:CSV91_05250 | -
Trans Dodec-2-Enoyl-[Acp] Reductase | NAD + Dodecanoyl-ACP ⇌ (2E)-Dodecenoyl-[acp] + NADH + 2 H+ | cytosol | 1.3.1.9, 2.3.1.86 | caer:CSV91_05275 | -
Fatty-Acid Synthase | D-3-Hydroxydodecanoyl-[acp] ⇌ H2O + (2E)-Dodecenoyl-[acp] | cytosol | 2.3.1.85, 2.3.1.86, 4.2.1.58 | caer:CSV91_05250 | -
2enoyl-acp reductase (c16:0) | NAD + hexadecanoyl-acp ⇌ (2E)-Hexadecenoyl-[acp] + NADH + H+ | cytosol | 1.3.1.9, 2.3.1.86 | caer:CSV91_05275 | -
Fatty-Acid Synthase | 2 H+ + R-3-hydroxypalmitoyl-acyl-carrierprotein- ⇌ H2O + (2E)-Hexadecenoyl-[acp] | cytosol | 2.3.1.85, 2.3.1.86, 4.2.1.61 | caer:CSV91_05250 | -
Trans Oct-2-Enoyl-[Acp] Reductase | NAD + Octanoyl-ACP ⇌ (2E)-Octenoyl-[acp] + NADH + H+ | cytosol | 1.3.1.9, 2.3.1.86 | caer:CSV91_05275 | -
Fatty-Acid Synthase | (R)-3-Hydroxyoctanoyl-[acyl-carrier protein] ⇌ H2O + (2E)-Octenoyl-[acp] | cytosol | 2.3.1.85, 2.3.1.86, 4.2.1.58 | caer:CSV91_05250 | -
2enoyl-acp reductase (c10:0) | NAD + Decanoyl-ACP ⇌ (2E)-Decenoyl-[acp] + NADH + 2 H+ | cytosol | 1.3.1.9, 2.3.1.86 | caer:CSV91_05275 | -
Fatty-Acid Synthase | (R)-3-Hydroxydecanoyl-[acyl-carrier protein] ⇌ H2O + H+ + (2E)-Decenoyl-[acp] | cytosol | 2.3.1.85, 2.3.1.86, 4.2.1.58 | caer:CSV91_05250 | -
Trans Hex-2-Enoyl-[Acp]-Reductase | NAD + Hexanoyl-ACP ⇌ (2E)-Hexenoyl-[acp] + NADH + H+ | cytosol | 1.3.1.9, 2.3.1.86 | caer:CSV91_05275 | -
Fatty-Acid Synthase | D-3-Hydroxyhexanoyl-[acp] ⇌ H2O + (2E)-Hexenoyl-[acp] | cytosol | 2.3.1.85, 2.3.1.86, 4.2.1.58 | caer:CSV91_05250 | -
Palmitate:CoA ligase (AMP-forming) | ATP + CoA + Palmitate → PPi + AMP + H+ + Palmitoyl-CoA | cytosol | 6.2.1.3 | - | -